Pathway: Propanoate metabolism - Chlamydia trachomatis C/TW-3
KEGG pathway ctct00640
Organism: Chlamydia trachomatis C/TW-3 (Prokaryotes > Bacteria > Chlamydiota > Chlamydia)
Projected from a reference pathway through KEGG orthologs, so not all of it need apply to this organism.
Class: Metabolism > Carbohydrate metabolism

## Reactions
- Thiamin diphosphate + 2-Oxobutanoate => 2-(alpha-Hydroxypropyl)thiamine diphosphate. 2-Oxobutanoate + Thiamin diphosphate <=> 2-(alpha-Hydroxypropyl)thiamine diphosphate + CO2 (R10996, EC 1.2.4.4). Catalysed by 2-oxoisovalerate dehydrogenase E1 component: CTW3_01855.
- 2-(alpha-Hydroxypropyl)thiamine diphosphate + Enzyme N6-(lipoyl)lysine <=> Enzyme N6-(S-propyldihydrolipoyl)lysine + Thiamin diphosphate (R10997, EC 1.2.4.4). Catalysed by 2-oxoisovalerate dehydrogenase E1 component: CTW3_01855.
- Enzyme N6-(dihydrolipoyl)lysine => Enzyme N6-(lipoyl)lysine. Enzyme N6-(dihydrolipoyl)lysine + NAD+ <=> Enzyme N6-(lipoyl)lysine + NADH + H+ (R07618, EC 1.8.1.4). Catalysed by dihydrolipoyl dehydrogenase: CTW3_03085.
- Acetyl-CoA => Malonyl-CoA. ATP + Acetyl-CoA + HCO3- <=> ADP + Orthophosphate + Malonyl-CoA (R00742, EC 6.4.1.2). Catalysed by acetyl-CoA carboxylase, biotin carboxylase subunit: CTW3_00660; acetyl-CoA carboxylase carboxyl transferase subunit alpha: CTW3_01435; acetyl-CoA carboxylase carboxyl transferase subunit beta: CTW3_01585; acetyl-CoA carboxylase biotin carboxyl carrier protein: CTW3_00655.
- Succinate <=> Succinyl-CoA. ATP + Succinate + CoA <=> ADP + Orthophosphate + Succinyl-CoA (R00405, EC 6.2.1.5). Catalysed by succinyl-CoA synthetase alpha subunit: CTW3_04620; succinyl-CoA synthetase beta subunit: sucC (CTW3_04615).
